Cardiolipin Biosynthesis CL(18:0/22:5(7Z,10Z,13Z,16Z,19Z)/20:5(5Z,8Z,11Z,14Z,17Z)/18:4(6Z,9Z,12Z,15Z)) (SMP0651476)

Organism: Rattus norvegicus
Category: Metabolite Pathway / Metabolic

Summary:
Cardiolipin (CL) is an important component of the inner mitochondrial membrane where it constitutes about 20% of the total lipid composition. It is essential for the optimal function of numerous enzymes that are involved in mitochondrial energy metabolism (Wikipedia). Cardiolipin biosynthesis occurs mainly in the mitochondria, but there also exists an alternative synthesis route for CDP-diacylglycerol that takes place in the endoplasmic reticulum. This second route may supplement this pathway. All membrane-localized enzymes are coloured dark green in the image. First, dihydroxyacetone phosphate (or glycerone phosphate) from glycolysis is used by the cytosolic enzyme glycerol-3-phosphate dehydrogenase [NAD(+)] to synthesize sn-glycerol 3-phosphate. Second, the mitochondrial outer membrane enzyme glycerol-3-phosphate acyltransferase esterifies an acyl-group to the sn-1 position of sn-glycerol 3-phosphate to form 1-acyl-sn-glycerol 3-phosphate (lysophosphatidic acid or LPA). Third, the enzyme 1-acyl-sn-glycerol-3-phosphate acyltransferase converts LPA into phosphatidic acid (PA or 1,2-diacyl-sn-glycerol 3-phosphate) by esterifying an acyl-group to the sn-2 position of the glycerol backbone. PA is then transferred to the inner mitochondrial membrane to continue cardiolipin synthesis. Fourth, magnesium-dependent phosphatidate cytidylyltransferase catalyzes the conversion of PA into CDP-diacylglycerol. Fifth, CDP-diacylglycerol--glycerol-3-phosphate 3-phosphatidyltransferase synthesizes phosphatidylglycerophosphate (PGP). Sixth, phosphatidylglycerophosphatase and protein-tyrosine phosphatase dephosphorylates PGP to form phosphatidylglycerol (PG). Last, cardiolipin synthase catalyzes the synthesis of cardiolipin by transferring a phosphatidyl group from a second CDP-diacylglycerol to PG. It requires a divalent metal cation cofactor.

References:
PMID 15057822, PMID 22673903, PMID 15489334, PMID 15632090